Drug metabolism - other enzymes in [Bacteroides] sp. CAG:1060 (metagenomic species pangenome msp_1107)
Subsystem of Gut microbiome atlas model msp_1107, a genome-scale metabolic model of [Bacteroides] sp. CAG:1060 (metagenomic species pangenome msp_1107). It holds 11 reactions.
The model file names no subsystems; reactions are grouped by the subsystem or pathway that their identifiers have in BiGG, VMH, KEGG or MetaCyc, so a group may be only a fragment of its pathway.

- NH3 + Doxifluridine -> H2O + H+ + 5'-Deoxy-5-fluorocytidine in the cytosol. 5'-deoxy-5-fluorocytidine aminohydrolase (EC 3.5.4.5), no gene assigned.
- Ribose 1-phosphate + 5-FU <-> Phosphate + H+ + 5-Fluorouridine in the cytosol. 5-fluorouridine:phosphate alpha-D-ribosyltransferase (EC 2.4.2.3), no gene assigned.
- ATP + 5-Fluorouridine <-> ADP + 5-Fluorouridine monophosphate in the cytosol. ATP:5-fluorouridine 5'-phosphotransferase (EC 2.7.1.48), no gene assigned.
- PRPP + 5-FU -> PPi + 5-Fluorouridine monophosphate in the cytosol. 5-fluorouridine monophosphate:diphosphate (EC 2.4.2.10), no gene assigned.
- ATP + Floxuridine -> ADP + 5-Fluorodeoxyuridine monophosphate in the cytosol. ATP:5-fluorodeoxyuridine 5'-phosphotransferase (EC 2.7.1.21), no gene assigned.
- PRPP + Mercaptopurine <-> PPi + 6-Thioinosine 5'-monophosphate in the cytosol. 6-thioinosine 5'-monophosphate:diphosphate (EC 2.4.2.8), no gene assigned.
- H2O + NAD + 6-Thioinosine 5'-monophosphate <-> NADH + H+ + 6-Thioxanthine 5'-monophosphate in the cytosol. 6-thioinosine 5'-monophosphate:NAD+ oxidoreductase (EC 1.1.1.205), no gene assigned.
- PRPP + 6-Methylmercaptopurine -> PPi + 6-Methylthioinosine-5'-monophosphate in the cytosol. 6-methylthiopurine 5'-monophosphate ribonucleotide:diphosphate (EC 2.4.2.8), no gene assigned.
- PRPP + Thioguanine <-> PPi + 6-Thioguanosine monophosphate in the cytosol. 6-thioguanosine monophosphate:diphosphate (EC 2.4.2.8), no gene assigned.
- PPi + AMP + L-Glutamate + H+ + 6-Thioguanosine monophosphate -> H2O + ATP + L-Glutamine + 6-Thioxanthine 5'-monophosphate in the cytosol. 6-thioxanthine 5'-monophosphate:L-glutamine amido-ligase (EC 6.3.5.2), no gene assigned.
- H2O + SN-38G -> Glucuronate + SN-38 in the cytosol. SN38 glucuronide glucuronosohydrolase (EC 3.2.1.31), no gene assigned.